Pathway: Teichoic acid biosynthesis - Staphylococcus aureus MS4
KEGG pathway sams00552
Organism: Staphylococcus aureus MS4 (Prokaryotes > Bacteria > Bacilli > Staphylococcus)
The steps and any description are KEGG's general ones. This genome's genes are matched to them by orthology.
Class: Metabolism > Glycan biosynthesis and metabolism

Reactions
* di-trans,poly-cis-Undecaprenyl diphosphate => di-trans,poly-cis-Undecaprenyl phosphate. di-trans,poly-cis-Undecaprenyl diphosphate + H2O <=> di-trans,poly-cis-Undecaprenyl phosphate + Orthophosphate (R05627, EC 3.6.1.27). Catalysed by undecaprenyl-diphosphatase: NI36_03435; undecaprenyl-diphosphatase: NI36_06995.
* UDP-N-acetyl-D-glucosamine + di-trans,poly-cis-Undecaprenyl phosphate => beta-GlcNAc-P-undecaprenol. UDP-N-acetyl-D-glucosamine + di-trans,poly-cis-Undecaprenyl phosphate <=> UDP + beta-GlcNAc-P-undecaprenol (R12808). Catalysed by lipoteichoic acid polyisoprenyl-phosphate beta-N-acetylglucosaminyltransferase: NI36_03545.
* beta-GlcNAc-P-undecaprenol + Polyglycerolphosphate lipoteichoic acid => (DAG)1 (Glc)2 (GlcNAc)1 (Gro)2 (*)1 (P)2. n beta-GlcNAc-P-undecaprenol + Polyglycerolphosphate lipoteichoic acid <=> n di-trans,poly-cis-Undecaprenyl phosphate + G13185 (R12811). Catalysed by lipoteichoic acid glycosylation protein: NI36_06050.
* D-Alanine + (DAG)1 (Glc)2 (GlcNAc)1 (Gro)2 (*)1 (P)2 => (Ala)1 (DAG)1 (Glc)2 (GlcNAc)1 (Gro)2 (*)1 (P)2. ATP + D-Alanine + G13185 <=> AMP + Diphosphate + G13186 (R12812, EC 6.1.1.13). Catalysed by D-alanine--poly(phosphoribitol) ligase subunit 1: NI36_04405; membrane protein involved in D-alanine export: NI36_04410; D-alanine transfer protein: NI36_04420; D-alanine--poly(phosphoribitol) ligase subunit 2: NI36_04415.
* D-Alanine + (DAG)1 (Gal)2 (Glc)1 (Gro)2 (*)1 (P)2 => (Ala)1 (DAG)1 (Gal)2 (Glc)1 (Gro)2 (*)1 (P)2. ATP + D-Alanine + G13192 <=> AMP + Diphosphate + G13193 (R12904, EC 6.1.1.13). Catalysed by D-alanine--poly(phosphoribitol) ligase subunit 1: NI36_04405; membrane protein involved in D-alanine export: NI36_04410; D-alanine transfer protein: NI36_04420; D-alanine--poly(phosphoribitol) ligase subunit 2: NI36_04415.
* UDP-N-acetyl-D-glucosamine + di-trans,poly-cis-Undecaprenyl phosphate => N-Acetyl-alpha-D-glucosaminyl-diphospho-ditrans,octacis-undecaprenol. UDP-N-acetyl-D-glucosamine + di-trans,poly-cis-Undecaprenyl phosphate <=> N-Acetyl-alpha-D-glucosaminyl-diphospho-ditrans,octacis-undecaprenol + UMP (R12859, EC 2.7.8.33). Catalysed by UDP-GlcNAc:undecaprenyl-phosphate/decaprenyl-phosphate GlcNAc-1-phosphate transferase: NI36_03775.
* N-Acetyl-alpha-D-glucosaminyl-diphospho-ditrans,octacis-undecaprenol + UDP-N-acetyl-D-mannosamine => N-Acetyl-beta-D-mannosaminyl-(1->4)-N-acetyl-alpha-D-glucosaminyl-diphospho-ditrans,octacis-undecaprenol. UDP-N-acetyl-D-mannosamine + N-Acetyl-alpha-D-glucosaminyl-diphospho-ditrans,octacis-undecaprenol <=> N-Acetyl-beta-D-mannosaminyl-(1->4)-N-acetyl-alpha-D-glucosaminyl-diphospho-ditrans,octacis-undecaprenol + UDP (R06129, EC 2.4.1.187). Catalysed by N-acetylglucosaminyldiphosphoundecaprenol N-acetyl-beta-D-mannosaminyltransferase: NI36_03185.
* N-Acetyl-beta-D-mannosaminyl-(1->4)-N-acetyl-alpha-D-glucosaminyl-diphospho-ditrans,octacis-undecaprenol + CDP-glycerol => 4-O-[(2R)-1-Glycerophospho]-N-acetyl-beta-D-mannosaminyl-(1->4)-N-acetyl-alpha-D-glucosaminyl-diphospho-ditrans,octacis-undecaprenol. CDP-glycerol + N-Acetyl-beta-D-mannosaminyl-(1->4)-N-acetyl-alpha-D-glucosaminyl-diphospho-ditrans,octacis-undecaprenol <=> CMP + 4-O-[(2R)-1-Glycerophospho]-N-acetyl-beta-D-mannosaminyl-(1->4)-N-acetyl-alpha-D-glucosaminyl-diphospho-ditrans,octacis-undecaprenol (R12860, EC 2.7.8.44). Catalysed by teichoic acid glycerol-phosphate primase: NI36_03200.
* PolyGroP-WTA + UDP-D-glucose => alpha-Glycosylated WTA. n UDP-D-glucose + PolyGroP-WTA <=> n UDP + alpha-Glycosylated WTA (R12862, EC 2.4.1.52). Catalysed by poly(glycerol-phosphate) alpha-glucosyltransferase: NI36_02805, NI36_02810.
* D-Alanine + alpha-Glycosylated WTA => (Ala)1 (Glc)1 (GlcNAc)1 (Gro)2 (ManNAc)1 (*)1 (P)2 (PP-Und)1. ATP + D-Alanine + alpha-Glycosylated WTA <=> AMP + Diphosphate + G13180 (R12863, EC 6.1.1.13). Catalysed by D-alanine--poly(phosphoribitol) ligase subunit 1: NI36_04405; membrane protein involved in D-alanine export: NI36_04410; D-alanine transfer protein: NI36_04420; D-alanine--poly(phosphoribitol) ligase subunit 2: NI36_04415.
* CDP-ribitol + Und-PP-GlcNAc-ManNAc-GroP-RboP => PolyRboP-WTA. n CDP-ribitol + Und-PP-GlcNAc-ManNAc-GroP-RboP <=> n CMP + PolyRboP-WTA (R12865, EC 2.7.8.47). Catalysed by CDP-ribitol ribitolphosphotransferase / teichoic acid ribitol-phosphate polymerase: NI36_01165, NI36_01185.
* D-Alanine + beta-Glycosylated WTA => (Ala)1 (Glc)1 (GlcNAc)1 (Gro)1 (ManNAc)1 (Rib-ol)2 (*)1 (P)3 (PP-Und)1. ATP + D-Alanine + beta-Glycosylated WTA <=> AMP + Diphosphate + G13171 (R12867, EC 6.1.1.13). Catalysed by D-alanine--poly(phosphoribitol) ligase subunit 1: NI36_04405; membrane protein involved in D-alanine export: NI36_04410; D-alanine transfer protein: NI36_04420; D-alanine--poly(phosphoribitol) ligase subunit 2: NI36_04415.
* CDP-glycerol + 4-O-[(2R)-1-Glycerophospho]-N-acetyl-beta-D-mannosaminyl-(1->4)-N-acetyl-alpha-D-glucosaminyl-diphospho-ditrans,octacis-undecaprenol => (GlcNAc)1 (Gro)2 (ManNAc)1 (P)2 (PP-Und)1. CDP-glycerol + 4-O-[(2R)-1-Glycerophospho]-N-acetyl-beta-D-mannosaminyl-(1->4)-N-acetyl-alpha-D-glucosaminyl-diphospho-ditrans,octacis-undecaprenol <=> CMP + G13172 (R12868, EC 2.7.8.45). Catalysed by teichoic acid glycerol-phosphate transferase: NI36_01170.
* (GlcNAc)1 (Gro)2 (ManNAc)1 (P)2 (PP-Und)1 + CDP-ribitol => (GlcNAc)1 (Gro)2 (ManNAc)1 (Rib-ol)1 (*)1 (P)3 (PP-Und)1. n CDP-ribitol + G13172 <=> n CMP + G13173 (R12869, EC 2.7.8.14). Catalysed by CDP-ribitol ribitolphosphotransferase / teichoic acid ribitol-phosphate polymerase: NI36_01165, NI36_01185.
* D-Alanine + alpha-O-GlcNAcylated WTA => (Ala)1 (GlcNAc)2 (Gro)2 (ManNAc)1 (Rib-ol)1 (*)1 (P)3 (PP-Und)1. ATP + D-Alanine + alpha-O-GlcNAcylated WTA <=> AMP + Diphosphate + G13175 (R12871, EC 6.1.1.13). Catalysed by D-alanine--poly(phosphoribitol) ligase subunit 1: NI36_04405; membrane protein involved in D-alanine export: NI36_04410; D-alanine transfer protein: NI36_04420; D-alanine--poly(phosphoribitol) ligase subunit 2: NI36_04415.
* (GlcNAc)1 (Gro)2 (ManNAc)1 (Rib-ol)1 (*)1 (P)3 (PP-Und)1 + UDP-N-acetyl-D-glucosamine => beta-O-GlcNAcylated WTA. n UDP-N-acetyl-D-glucosamine + G13173 <=> n UDP + beta-O-GlcNAcylated WTA (R12872, EC 2.4.1.355). Catalysed by poly(ribitol-phosphate) beta-N-acetylglucosaminyltransferase: NI36_01190.
* D-Alanine + beta-O-GlcNAcylated WTA => (Ala)1 (GlcNAc)2 (Gro)2 (ManNAc)1 (Rib-ol)1 (*)1 (P)3 (PP-Und)1. ATP + D-Alanine + beta-O-GlcNAcylated WTA <=> AMP + Diphosphate + G13177 (R12873, EC 6.1.1.13). Catalysed by D-alanine--poly(phosphoribitol) ligase subunit 1: NI36_04405; membrane protein involved in D-alanine export: NI36_04410; D-alanine transfer protein: NI36_04420; D-alanine--poly(phosphoribitol) ligase subunit 2: NI36_04415.
* D-Alanine + (GlcNAc)2 (Gro)2 (ManNAc)1 (Rib-ol)1 (*)1 (P)3 (PP-Und)1 => (Ala)1 (GlcNAc)2 (Gro)2 (ManNAc)1 (Rib-ol)1 (*)1 (P)3 (PP-Und)1. ATP + D-Alanine + G13178 <=> AMP + Diphosphate + G13179 (R12875, EC 6.1.1.13). Catalysed by D-alanine--poly(phosphoribitol) ligase subunit 1: NI36_04405; membrane protein involved in D-alanine export: NI36_04410; D-alanine transfer protein: NI36_04420; D-alanine--poly(phosphoribitol) ligase subunit 2: NI36_04415.
* UDP-N-acetyl-alpha-D-glucosamine => UDP-2-acetamido-4-dehydro-2,6-dideoxyglucose. UDP-N-acetyl-alpha-D-glucosamine <=> UDP-2-acetamido-4-dehydro-2,6-dideoxyglucose + H2O (R10266, EC 4.2.1.135). Catalysed by UDP-N-acetylglucosamine 4,6-dehydratase: NI36_00695.
* UDP-D-glucose + 1,2-Diacyl-sn-glycerol => beta-Glc-DAG. UDP-D-glucose + 1,2-Diacyl-sn-glycerol <=> UDP + beta-Glc-DAG (R12898, EC 2.4.1.315). Catalysed by processive 1,2-diacylglycerol beta-glucosyltransferase: NI36_04840.
* UDP-D-glucose + beta-Glc-DAG => Glc2-DAG. UDP-D-glucose + beta-Glc-DAG <=> UDP + Glc2-DAG (R12899, EC 2.4.1.315). Catalysed by processive 1,2-diacylglycerol beta-glucosyltransferase: NI36_04840.
* Phosphatidylglycerol + Glc2-DAG => GroP-Glc2DAG. Phosphatidylglycerol + Glc2-DAG <=> 1,2-Diacyl-sn-glycerol + GroP-Glc2DAG (R12900, EC 2.7.8.20). Catalysed by lipoteichoic acid synthase: NI36_03620.
* Phosphatidylglycerol + GroP-Glc2DAG => Polyglycerolphosphate lipoteichoic acid. n Phosphatidylglycerol + GroP-Glc2DAG <=> n 1,2-Diacyl-sn-glycerol + Polyglycerolphosphate lipoteichoic acid (R12901). Catalysed by lipoteichoic acid synthase: NI36_03620.
* Phosphatidylglycerol + GroP-Gal-Glc-DAG => Polyglycerolphosphate lipoteichoic acid. n Phosphatidylglycerol + GroP-Gal-Glc-DAG <=> n 1,2-Diacyl-sn-glycerol + Polyglycerolphosphate lipoteichoic acid (R12813). Catalysed by lipoteichoic acid synthase: NI36_03620.

Other genes on the map
* NI36_06720: LytR family transcriptional regulator [K01005; EC 2.7.8.-]
* NI36_05055: hypothetical protein [K01005; EC 2.7.8.-]
* NI36_11410: LytR family transcriptional regulator [K01005; EC 2.7.8.-]
